A KEGG organism pathway
Organism: Yersinia enterocolitica subsp. enterocolitica 8081 (serotype 0:8) (Prokaryotes > Bacteria > Enterobacteria > Yersinia)
The steps and any description are KEGG's general ones. This genome's genes are matched to them by orthology.

Reactions:
* L-Glutamate => L-Glutamyl 5-phosphate. ATP + L-Glutamate <=> ADP + L-Glutamyl 5-phosphate (R00239, EC 2.7.2.11). Catalysed by glutamate 5-kinase: proB (YE3202).
* L-Glutamyl 5-phosphate => L-Glutamate 5-semialdehyde. L-Glutamate 5-semialdehyde + Orthophosphate + NADP+ <=> L-Glutamyl 5-phosphate + NADPH + H+ (R03313, EC 1.2.1.41). Catalysed by glutamate-5-semialdehyde dehydrogenase: proA (YE3201).

The pathway described above: Carbapenem biosynthesis - Yersinia enterocolitica subsp. enterocolitica 8081 (serotype 0:8)
KEGG pathway yen00332
Class: Metabolism > Biosynthesis of other secondary metabolites

Carbapenems are broad-spectrum beta-lactam antibiotics, which are often considered as the antibiotics of last resort. A naturally occurring carbapenem, thienamycin, was first discovered in Streptomyces cattleya. This diagram shows how a simple carbapenem, carbapenem-3-carboxylate, is synthesized from malonyl-CoA and pyrroline-5-carboxylate. For structurally complex carbapenems, such as thienamycin, olivanic acid, epi-thienamycin and carbapenems of the OA-6129 group, uncertainty remains about the mechanism and timing for the inversion of the C-5 carbapenam bridgehead, the desaturation of the C-2/C-3 bond and the attachment of the C-2 and C-6 side chains.
